Cardiolipin Biosynthesis CL(18:2(9Z,12Z)/18:2(9Z,12Z)/22:5(7Z,10Z,13Z,16Z,19Z)/18:0) (SMP0079632, PW080648)

Organism: Bos taurus
Category: Metabolic
Propagated by homology from PW030311

Summary:
Cardiolipin (CL) is an important component of the inner mitochondrial membrane where it constitutes about 20% of the total lipid composition. It is essential for the optimal function of numerous enzymes that are involved in mitochondrial energy metabolism. (Wikipedia) Cardiolipin biosynthesis occurs mainly in the mitochondria, but there also exists an alternative synthesis route for CDP-diacylglycerol that takes place in the endoplasmic reticulum. This second route may supplement this pathway. All membrane-localized enzymes are coloured dark green in the image. First, dihydroxyacetone phosphate (or glycerone phosphate) from glycolysis is used by the cytosolic enzyme glycerol-3-phosphate dehydrogenase [NAD(+)] to synthesize sn-glycerol 3-phosphate. Second, the mitochondrial outer membrane enzyme glycerol-3-phosphate acyltransferase esterifies an acyl-group to the sn-1 position of sn-glycerol 3-phosphate to form 1-acyl-sn-glycerol 3-phosphate (lysophosphatidic acid or LPA). Third, the enzyme 1-acyl-sn-glycerol-3-phosphate acyltransferase converts LPA into phosphatidic acid (PA or 1,2-diacyl-sn-glycerol 3-phosphate) by esterifying an acyl-group to the sn-2 position of the glycerol backbone. PA is then transferred to the inner mitochondrial membrane to continue cardiolipin synthesis. Fourth, magnesium-dependent phosphatidate cytidylyltransferase catalyzes the conversion of PA into CDP-diacylglycerol. Fifth, CDP-diacylglycerol--glycerol-3-phosphate 3-phosphatidyltransferase synthesizes phosphatidylglycerophosphate (PGP). Sixth, phosphatidylglycerophosphatase and protein-tyrosine phosphatase dephosphorylates PGP to form phosphatidylglycerol (PG). Last, cardiolipin synthase catalyzes the synthesis of cardiolipin by transferring a phosphatidyl group from a second CDP-diacylglycerol to PG. It requires a divalent metal cation cofactor.

Steps:
1. NADH + Dihydroxyacetone phosphate + Hydrogen Ion => NAD + Glycerol 3-phosphate; enzyme: Glycerol-3-phosphate dehydrogenase [NAD(+)], cytoplasmic (GPD1)
2. Linoleoyl-CoA + Glycerol 3-phosphate => Coenzyme A + LPA(18:2(9Z,12Z)/0:0); enzyme: Dihydroxyacetone phosphate acyltransferase (GNPAT)
3. Linoleoyl-CoA + LPA(18:2(9Z,12Z)/0:0) => Coenzyme A + PA(18:2(9Z,12Z)/18:2(9Z,12Z)); enzyme: 1-acyl-sn-glycerol-3-phosphate acyltransferase delta (AGPAT4)
4. Transport: PA(18:2(9Z,12Z)/18:2(9Z,12Z)) [Mitochondrial Outer Membrane] => PA(18:2(9Z,12Z)/18:2(9Z,12Z)) [Mitochondrial Inner Membrane]
5. Cytidine triphosphate + PA(18:2(9Z,12Z)/18:2(9Z,12Z)) => CDP-DG(18:2(9Z,12Z)/18:2(9Z,12Z)) + Pyrophosphate; enzyme: Phosphatidate cytidylyltransferase 2 (CDS2); EC 2.7.7.41
6. CDP-DG(18:2(9Z,12Z)/18:2(9Z,12Z)) + Glycerol 3-phosphate => Cytidine monophosphate + PGP(18:2(9Z,12Z)/18:2(9Z,12Z)); enzyme: CDP-diacylglycerol--glycerol-3-phosphate 3-phosphatidyltransferase, mitochondrial (PGS1); EC 2.7.8.5
7. Water + PGP(18:2(9Z,12Z)/18:2(9Z,12Z)) => Phosphate + PG(18:2(9Z,12Z)/18:2(9Z,12Z)); enzyme: Protein tyrosine phosphatase, mitochondrial 1 (PTPMT1)
8. CDP-DG(22:5(7Z,10Z,13Z,16Z,19Z)/18:0) + PG(18:2(9Z,12Z)/18:2(9Z,12Z)) => Cytidine monophosphate + CL(18:2(9Z,12Z)/18:2(9Z,12Z)/22:5(7Z,10Z,13Z,16Z,19Z)/18:0); enzyme: CRLS1 protein (CRLS1)

Linked pathways:
Glycolysis via Dihydroxyacetone phosphate

Proteins:
Glycerol-3-phosphate dehydrogenase [NAD(+)], cytoplasmic (GPD1, Q5EA88); Phosphatidate cytidylyltransferase 2 (CDS2, A0JNC1); Dihydroxyacetone phosphate acyltransferase (GNPAT, A4IF87); CDP-diacylglycerol--glycerol-3-phosphate 3-phosphatidyltransferase, mitochondrial (PGS1, Q2KJ28); CRLS1 protein (CRLS1, A5PJS7); Protein tyrosine phosphatase, mitochondrial 1 (PTPMT1, Q2NKZ7); 1-acyl-sn-glycerol-3-phosphate acyltransferase delta (AGPAT4, Q5E9R2)

Metabolites:
CDP-DG(18:2(9Z,12Z)/18:2(9Z,12Z)); CDP-DG(22:5(7Z,10Z,13Z,16Z,19Z)/18:0); CL(18:2(9Z,12Z)/18:2(9Z,12Z)/22:5(7Z,10Z,13Z,16Z,19Z)/18:0); Coenzyme A; Cytidine monophosphate; Cytidine triphosphate; Dihydroxyacetone phosphate; Glycerol 3-phosphate; Hydrogen Ion; LPA(18:2(9Z,12Z)/0:0); Linoleoyl-CoA; NAD; NADH; PA(18:2(9Z,12Z)/18:2(9Z,12Z)); PG(18:2(9Z,12Z)/18:2(9Z,12Z)); PGP(18:2(9Z,12Z)/18:2(9Z,12Z)); Phosphate; Pyrophosphate; Water

References:
PMID 22409430